One subsystem of SRR9205608.asm1 (Gibbons-Lab/2021_microbiome_course_data), a genome-scale metabolic model of an organism or community that the file does not name: 9 reactions and 16 genes.
The model file names no subsystems; reactions are grouped by the subsystem or pathway that their identifiers have in BiGG, VMH, KEGG or MetaCyc, so a group may be only a fragment of its pathway.

reaction | equation | compartment | EC | gene rule | PMID
Glutaminase | L-Glutamine + H2O → L-Glutamate + Ammonium | periplasm | 1.4.1.13, 1.4.7.1, 3.5.1.2, 3.5.1.38, 4.3.3.6, 6.3.4.2, 6.3.5.2, 6.3.5.4, 6.3.5.5 | k141_104_94 or k141_9_84 | -
UDP N acetylglucosamine diphosphorylase | N-Acetyl-D-glucosamine 1-phosphate + H+ + UTP ⇌ Diphosphate + UDP-N-acetyl-D-galactosamine | cytosol | 2.7.7.23 | - | -
Glutamine synthetase | ATP + L-Glutamate + Ammonium → ADP + L-Glutamine + H+ + Phosphate | cytosol | 6.3.1.2 | k141_110_109 | -
Glutaminase | L-Glutamine + H2O → L-Glutamate + Ammonium | cytosol | 1.4.1.13, 1.4.7.1, 3.5.1.2, 3.5.1.38, 4.3.3.6, 6.3.4.2, 6.3.5.2, 6.3.5.4, 6.3.5.5 | k141_104_101 or k141_104_127 or k141_104_128 or k141_107_40 or k141_107_51 or k141_110_92 or k141_76_139 or k141_9_84 | -
Glutamate Decarboxylase | L-Glutamate + H+ → 4-Aminobutanoate + CO2 | cytosol | 4.1.1.15 | k141_121_80 or k141_76_138 | -
Glutamate dehydrogenase  NAD | L-Glutamate + H2O + NAD+ ⇌ 2-Oxoglutarate + H+ + NADH + Ammonium | cytosol | 1.4.1.2, 1.4.1.3, 1.4.1.4 | k141_22_190 | -
Glutamate dehydrogenase (NADP) | L-Glutamate + H2O + NADP+ ⇌ 2-Oxoglutarate + H+ + NADPH + Ammonium | cytosol | 1.4.1.13, 1.4.1.3, 1.4.1.4 | k141_22_190 or (k141_104_124 and k141_107_40) | -
Glutamate synthase  NADH2 | 2-Oxoglutarate + L-Glutamine + H+ + NADH → 2 L-Glutamate + NAD+ | cytosol | 1.4.1.14 | k141_104_124 or k141_107_40 or k141_131_45 or (k141_104_123 and k141_104_124) | -
Glutamate synthase (NADPH) | 2-Oxoglutarate + L-Glutamine + H+ + NADPH → 2 L-Glutamate + NADP+ | cytosol | 1.4.1.13 | k141_104_124 or k141_107_40 or k141_131_45 or (k141_104_123 and k141_104_124) or (k141_104_124 and k141_107_40) | -

Genes: k141_110_109, k141_121_80, k141_76_138, k141_22_190, k141_104_124, k141_107_40, k141_104_101, k141_104_127, k141_104_128, k141_107_51, k141_110_92, k141_76_139, k141_9_84, k141_104_94, k141_131_45, k141_104_123

Subsystem: Glutamate metabolism